One subsystem of Zea_mays_SEED_model (pascalschlaepferprivate/fba_model_tests), a genome-scale metabolic model of Zea mays: 11 reactions and 6 genes.
The model file names no subsystems; reactions are grouped by the subsystem or pathway that their identifiers have in BiGG, VMH, KEGG or MetaCyc, so a group may be only a fragment of its pathway.

- ATP + Thiamin -> AMP + TPP + H+ in the cytosol_0. ATP thiamine diphosphotransferase (EC 2.7.6.2), encoded by LOC100280851 [GRMZM5G864815].
- ATP + TPP <-> ADP + Thiamin triphosphate in the cytosol_0. ATP thiamine diphosphate phosphotransferase (EC 2.7.4.15, 2.7.6.2), encoded by unknown gene.
- H2O + Thiamin triphosphate -> Phosphate + TPP + H+ in the cytosol_0. Thiamin-triphosphate phosphohydrolase (EC 3.6.1.28), encoded by unknown gene.
- Phosphate + Thiamin <-> H2O + Thiamine phosphate in the cytosol_0. thiamin monophosphate phosphohydrolase (EC 3.1.3.-, 3.1.3.100, 3.1.3.2), encoded by unknown gene.
- Phosphate + Thiamin <-> H2O + Thiamine phosphate in the stroma_0. thiamin monophosphate phosphohydrolase d0 (EC 3.1.3.-, 3.1.3.100, 3.1.3.2), encoded by unknown gene.
- ATP + Toxopyrimidine -> ADP + H+ + 4-Amino-5-phosphomethyl-2-methylpyrimidine in the stroma_0. ATP:4-amino-5-hydroxymethyl-2-methylpyrimidine 5-phosphotransferase (EC 2.7.1.49), encoded by LOC732816 [GRMZM2G401934].
- ATP + H+ + 4-Amino-5-phosphomethyl-2-methylpyrimidine <-> ADP + 4-Amino-2-methyl-5-diphosphomethylpyrimidine in the stroma_0. ATP:4-amino-2-methyl-5-phosphomethylpyrimidine phosphotransferase (EC 2.7.4.7), encoded by LOC732816 [GRMZM2G401934] and LOC732816 [GRMZM2G401934].
- 4-Methyl-5--2-phosphoethyl-thiazole + 4-Amino-2-methyl-5-diphosphomethylpyrimidine -> PPi + Thiamine phosphate in the stroma_0. 2 methyl 4 amino 5 hydroxymethylpyrimidine diphosphate 4 methyl 5 2 phosphoethyl thiazole 2 methyl 4 aminopyridine 5 methenyltransferase d0 (EC 2.5.1.3), encoded by LOC732816 [GRMZM2G401934].
- S-Adenosyl-L-methionine + AIR <-> Formate + L-Methionine + 2 H+ + CO + 4-Amino-5-phosphomethyl-2-methylpyrimidine + 5'-Deoxyadenosine in the stroma_0. thiC gene name d0 (EC 4.1.99.17), encoded by unknown gene.
- ATP + 4-Methyl-5--2-hydroxyethyl-thiazole -> ADP + H+ + 4-Methyl-5--2-phosphoethyl-thiazole in the cytosol_0. ATP:4-methyl-5-(2-hydroxyethyl)-thiazole 2-phosphotransferase (EC 2.7.1.50), encoded by LOC103635163 [GRMZM2G094558].
- Pyruvate + H+ + Glyceraldehyde3-phosphate -> CO2 + 1-deoxy-D-xylulose5-phosphate in the stroma_0. 1-Deoxy-D-xylulose-5-phosphate pyruvate-lyase (carboxylating) (EC 2.2.1.7), encoded by LOC606484 [GRMZM2G137151] or LOC100384006 [GRMZM2G173641] or LOC606430 [GRMZM2G493395].

Genes: LOC100280851, LOC732816, LOC103635163, LOC606484, LOC100384006, LOC606430

Subsystem: Thiamine metabolism